Recon3D_Harvey_Used_in_Script_120502 (opencobra/COBRA.papers): Vitamin B6 metabolism
Organism: Homo sapiens
11 reactions and 4 genes.

1. Hypothetical Enyme (HYPOE), EC 3.1.3.74
   H2O + Pyridoxamine 5'-phosphate => Phosphate + Pyridoxamine  (cytosol)
   Genes: PDXP

2. Pyridoxamine:Oxygen Oxidoreductase (Deaminating) (r0388)
   H2O + O2 + Pyridoxamine => Hydrogen peroxide + Ammonium + Pyridoxal  (cytosol)
   Genes: PNPO

3. Pyridoxal Dehydrogenase (PYDXDH), EC 1.2.3.8
   H2O + O2 + Pyridoxal => Hydrogen peroxide + 4-Pyridoxate  (cytosol)
   Genes: AOX1

4. Pyridoxal Kinase (PYDXK), EC 2.7.1.35
   ATP C10H12N5O13P3 + Pyridoxal => H+ + ADP C10H12N5O10P2 + Pyridoxal 5'-phosphate  (cytosol)
   Genes: PDXK

5. Pyridoxal 5-Phosphate Phosphatase (PYDXPP), EC 3.1.3.74
   H2O + Pyridoxal 5'-phosphate => Phosphate + Pyridoxal  (cytosol)
   Genes: PDXP

6. Pyridoxamine Kinase (PYDAMK), EC 2.7.1.35
   ATP C10H12N5O13P3 + Pyridoxamine => H+ + ADP C10H12N5O10P2 + Pyridoxamine 5'-phosphate  (cytosol)
   Genes: PDXK

7. Pyridoxamine 5'-Phosphate Oxidase (PYAM5POr)
   H2O + O2 + Pyridoxamine 5'-phosphate => Hydrogen peroxide + Ammonium + Pyridoxal 5'-phosphate  (cytosol)
   Genes: PNPO

8. Pyridoxine 5'-Phosphate Oxidase (PDX5PO)
   O2 + Pyridoxine 5'-phosphate => Hydrogen peroxide + Pyridoxal 5'-phosphate  (cytosol)
   Genes: PNPO

9. Pyridoxine 5-Phosphate Phosphatase (PDXPP), EC 3.1.3.74
   H2O + Pyridoxine 5'-phosphate => Phosphate + Pyridoxine  (cytosol)
   Genes: PDXP

10. Pyridoxine:Oxygen Oxidoreductase (Deaminating) (r0389)
   O2 + Pyridoxine => Hydrogen peroxide + Pyridoxal  (cytosol)
   Genes: PNPO

11. Pyridoxine Kinase (PYDXNK), EC 2.7.1.35
   ATP C10H12N5O13P3 + Pyridoxine => H+ + ADP C10H12N5O10P2 + Pyridoxine 5'-phosphate  (cytosol)
   Genes: PDXK